UDP-alpha-D-glucose biosynthesis I in an organism or community that the file does not name
Subsystem of P_copri_DSM18205 (cumbof/muODE), a genome-scale metabolic model of an organism or community that the file does not name. It holds 5 reactions and 1 gene.

- Glucose-1-phosphate <-> D-glucose-6-phosphate in the cytosol. alpha-D-Glucose 1-phosphate 1,6-phosphomutase (EC 5.4.2.2), encoded by NZ_GG662012_1_206.
- Ribose 1-phosphate <-> ribose-5-phosphate in the cytosol. D-Ribose 1,5-phosphomutase (EC 5.4.2.2), encoded by NZ_GG662012_1_206.
- alpha-D-Hexose 1-phosphate <-> alpha-D-Hexose 6-phosphate in the cytosol. alpha-D-Hexose 1-phosphate 1,6-phosphomutase (EC 5.4.2.2), encoded by NZ_GG662012_1_206.
- Glucose-1-phosphate <-> beta-D-Glucose 6-phosphate in the cytosol. alpha-D-glucose 1,6-phosphomutase (EC 5.4.2.2), encoded by NZ_GG662012_1_206.
- Ribose 1-phosphate <-> alpha-D-Ribose 5-phosphate in the cytosol. D-Ribose 1,5-phosphomutase (EC 5.4.2.2), encoded by NZ_GG662012_1_206.